Pathway: Phenylalanine, tyrosine and tryptophan biosynthesis - Synechococcus sp. LA31
KEGG pathway synl00400
Organism: Synechococcus sp. LA31 (Prokaryotes > Bacteria > Cyanobacteriota > Synechococcus)
Projected from a reference pathway through KEGG orthologs, so not all of it need apply to this organism.
Only part of this genome's gene assignments is listed here.
Class: Metabolism > Amino acid metabolism

Shikimate pathway, phosphoenolpyruvate + erythrose-4P => chorismate (module M00022, partly present):
1) Phosphoenolpyruvate + D-Erythrose 4-phosphate => 2-Dehydro-3-deoxy-D-arabino-heptonate 7-phosphate. Phosphoenolpyruvate + D-Erythrose 4-phosphate + H2O <=> 2-Dehydro-3-deoxy-D-arabino-heptonate 7-phosphate + Orthophosphate (R01826, EC 2.5.1.54). Catalysed by 3-deoxy-7-phosphoheptulonate synthase: KJJ24_12110.
2) 2-Dehydro-3-deoxy-D-arabino-heptonate 7-phosphate => 3-Dehydroquinate. 2-Dehydro-3-deoxy-D-arabino-heptonate 7-phosphate <=> 3-Dehydroquinate + Orthophosphate (R03083, EC 4.2.3.4). Catalysed by 3-dehydroquinate synthase: aroB (KJJ24_04890).
3) 3-Dehydroquinate <=> 3-Dehydroshikimate. 3-Dehydroquinate <=> 3-Dehydroshikimate + H2O (R03084, EC 4.2.1.10). Catalysed by 3-dehydroquinate dehydratase II: aroQ (KJJ24_13805).
4) 3-Dehydroshikimate <=> Shikimate. Reaction R02413.
5) Shikimate => Shikimate 3-phosphate. ATP + Shikimate <=> ADP + Shikimate 3-phosphate (R02412, EC 2.7.1.71). Catalysed by shikimate kinase: KJJ24_09025.
6) Shikimate 3-phosphate <=> 5-O-(1-Carboxyvinyl)-3-phosphoshikimate. Phosphoenolpyruvate + Shikimate 3-phosphate <=> Orthophosphate + 5-O-(1-Carboxyvinyl)-3-phosphoshikimate (R03460, EC 2.5.1.19). Catalysed by 3-phosphoshikimate 1-carboxyvinyltransferase: aroA (KJJ24_03410).
7) 5-O-(1-Carboxyvinyl)-3-phosphoshikimate => Chorismate. 5-O-(1-Carboxyvinyl)-3-phosphoshikimate <=> Chorismate + Orthophosphate (R01714, EC 4.2.3.5). Catalysed by chorismate synthase: aroC (KJJ24_10095).

Tryptophan biosynthesis, chorismate => tryptophan (module M00023, partly present):
1) Chorismate => Anthranilate. Chorismate + Ammonia <=> Anthranilate + Pyruvate + H2O (R00985, EC 4.1.3.27). Catalysed by anthranilate synthase component I: KJJ24_09505. Alternatively: Chorismate + L-Glutamine <=> Anthranilate + Pyruvate + L-Glutamate (R00986, EC 4.1.3.27). Catalysed by anthranilate synthase component I: KJJ24_09505.
2) Anthranilate <=> N-(5-Phospho-D-ribosyl)anthranilate. N-(5-Phospho-D-ribosyl)anthranilate + Diphosphate <=> Anthranilate + 5-Phospho-alpha-D-ribose 1-diphosphate (R01073, EC 2.4.2.18). Catalysed by anthranilate phosphoribosyltransferase: trpD (KJJ24_03520).
3) N-(5-Phospho-D-ribosyl)anthranilate <=> 1-(2-Carboxyphenylamino)-1-deoxy-D-ribulose 5-phosphate (R03509, EC 5.3.1.24). Catalysed by phosphoribosylanthranilate isomerase: KJJ24_02480.
4) 1-(2-Carboxyphenylamino)-1-deoxy-D-ribulose 5-phosphate <=> Indoleglycerol phosphate. 1-(2-Carboxyphenylamino)-1-deoxy-D-ribulose 5-phosphate <=> Indoleglycerol phosphate + CO2 + H2O (R03508, EC 4.1.1.48). Catalysed by indole-3-glycerol phosphate synthase: trpC (KJJ24_07920).
5) Indoleglycerol phosphate <=> L-Tryptophan. L-Serine + Indoleglycerol phosphate <=> L-Tryptophan + D-Glyceraldehyde 3-phosphate + H2O (R02722, EC 4.2.1.20). Catalysed by tryptophan synthase alpha chain: KJJ24_00945; tryptophan synthase beta chain: trpB (KJJ24_13225).

Phenylalanine biosynthesis, chorismate => phenylpyruvate => phenylalanine (module M00024, partly present):
1) Chorismate <=> Prephenate (R01715, EC 5.4.99.5). Catalysed by chorismate mutase: aroH (KJJ24_07840).
2) Prephenate => Phenylpyruvate. Prephenate <=> Phenylpyruvate + H2O + CO2 (R01373, EC 4.2.1.51). Catalysed by prephenate dehydratase: pheA (KJJ24_10010).
3) Phenylpyruvate <=> L-Phenylalanine. L-Phenylalanine + 2-Oxoglutarate <=> Phenylpyruvate + L-Glutamate (R00694, EC 2.6.1.1, 2.6.1.9). Catalysed by aspartate aminotransferase: KJJ24_05525; histidinol-phosphate aminotransferase: KJJ24_13050.

Further reactions:
3-(4-Hydroxyphenyl)pyruvate <=> L-Tyrosine. L-Tyrosine + 2-Oxoglutarate <=> 3-(4-Hydroxyphenyl)pyruvate + L-Glutamate (R00734, EC 2.6.1.1, 2.6.1.9). Catalysed by aspartate aminotransferase: KJJ24_05525; histidinol-phosphate aminotransferase: KJJ24_13050.
L-Arogenate => L-Tyrosine. L-Arogenate + NADP+ <=> L-Tyrosine + CO2 + NADPH + H+ (R00733, EC 1.3.1.78). Catalysed by arogenate dehydrogenase (NADP+): KJJ24_09430.
L-Arogenate => L-Phenylalanine. L-Arogenate <=> L-Phenylalanine + H2O + CO2 (R00691, EC 4.2.1.51). Catalysed by prephenate dehydratase: pheA.
Indoleglycerol phosphate <=> Indole. Indoleglycerol phosphate <=> Indole + D-Glyceraldehyde 3-phosphate (R02340, EC 4.2.1.20). Catalysed by tryptophan synthase alpha chain: KJJ24_00945; tryptophan synthase beta chain: trpB.
Indole => L-Tryptophan. L-Serine + Indole <=> L-Tryptophan + H2O (R00674, EC 4.2.1.20). Catalysed by tryptophan synthase alpha chain: KJJ24_00945; tryptophan synthase beta chain: trpB.
